# De Novo Triacylglycerol Biosynthesis TG(14:0/14:1(9Z)/18:2(9Z,12Z)) (SMP0087951, PW088970)

Organism: Rattus norvegicus
Category: Metabolic

## Summary
A triglyceride (TG, triacylglycerol, TAG, or triacylglyceride) is an ester derived from glycerol and three fatty acids. Triglycerides are the main constituents of body fat in humans and other animals, as well as vegetable fat. They are also present in the blood to enable the bidirectional transference of adipose fat and blood glucose from the liver, and are a major component of human skin oils (Wikipedia). De novo biosynthesis of triglycerides is also known as the phosphatidic acid pathway, and it is mainly associated with the liver and adipose tissue. All membrane-localized enzymes are coloured dark green in the image. First, dihydroxyacetone phosphate (or glycerone phosphate) from glycolysis is used by the cytosolic enzyme glycerol-3-phosphate dehydrogenase [NAD(+)] to synthesize sn-glycerol 3-phosphate. Second, the mitochondrial outer membrane enzyme glycerol-3-phosphate acyltransferase esterifies an acyl-group to the sn-1 position of sn-glycerol 3-phosphate to form 1-acyl-sn-glycerol 3-phosphate (lysophosphatidic acid or LPA). The next three steps are localized to the endoplasmic reticulum membrane. The enzyme 1-acyl-sn-glycerol-3-phosphate acyltransferase converts LPA into phosphatidic acid (1,2-diacyl-sn-glycerol 3-phosphate) by esterifying an acyl-group to the sn-2 position of the glycerol backbone. Next, magnesium-dependent phosphatidate phosphatase catalyzes the conversion of phosphatidic acid into diacylglycerol. Last, the enzyme diacylglycerol O-acyltransferase synthesizes triacylglycerol from diacylglycerol and a fatty acyl-CoA.

## Reactions
1. NADH + Dihydroxyacetone phosphate + Hydrogen Ion => NAD + Glycerol 3-phosphate; enzyme: Glycerol-3-phosphate dehydrogenase [NAD(+)], cytoplasmic (Gpd1l)
2. Tetradecanoyl-CoA + Glycerol 3-phosphate => Coenzyme A + LPA(14:0/0:0); enzyme: Glycerol-3-phosphate acyltransferase 2, mitochondrial (Gpat2)
3. Transport: LPA(14:0/0:0) [Mitochondrial Outer Membrane] => LPA(14:0/0:0) [Endoplasmic Reticulum Membrane]
4. LPA(14:0/0:0) + Myristoleoyl-CoA => Coenzyme A + PA(14:0/14:1(9Z)); enzyme: 1-acylglycerol-3-phosphate O-acyltransferase 1
5. PA(14:0/14:1(9Z)) + Water => DG(14:0/14:1(9Z)/0:0) + Phosphate; enzyme: Lipin 2
6. Linoleoyl-CoA + DG(14:0/14:1(9Z)/0:0) => Coenzyme A + TG(14:0/14:1(9Z)/18:2(9Z,12Z)); enzyme: Diacylglycerol O-acyltransferase (Dgat1)

## Linked pathways
Glycolysis via Dihydroxyacetone phosphate

## Proteins
Glycerol-3-phosphate dehydrogenase [NAD(+)] (Gpd1l, D3ZAP9); Glycerol-3-phosphate acyltransferase 2, mitochondrial (Gpat2, D3ZI76); 1-acylglycerol-3-phosphate O-acyltransferase 1; Lipin 2; Diacylglycerol O-acyltransferase 1 (Dgat1, Q9ERM3)

## Metabolites
Coenzyme A; DG(14:0/14:1(9Z)/0:0); Dihydroxyacetone phosphate; Glycerol 3-phosphate; Hydrogen Ion; LPA(14:0/0:0); Linoleoyl-CoA; Myristoleoyl-CoA; NAD; NADH; PA(14:0/14:1(9Z)); Phosphate; TG(14:0/14:1(9Z)/18:2(9Z,12Z)); Tetradecanoyl-CoA; Water